# Arginine and proline metabolism - Metallosphaera sedula Ron 12/II
KEGG pathway mpru00330
Organism: Metallosphaera sedula Ron 12/II (Prokaryotes > Archaea > Thermoproteota > Metallosphaera)
The steps and any description are KEGG's general ones. This genome's genes are matched to them by orthology.
Class: Metabolism > Amino acid metabolism

Polyamine biosynthesis, arginine => agmatine => putrescine => spermidine (module M00133, partly present)
1) L-Arginine => Agmatine. Reaction R00566. No gene is listed for this step.
2) Agmatine => Putrescine. Agmatine + H2O <=> Putrescine + Urea (R01157, EC 3.5.3.11). Catalysed by agmatinase: speB (DFR88_04120), speB (DFR88_07160).
3) New starting compound: S-Adenosyl-L-methionine => S-Adenosylmethioninamine. S-Adenosyl-L-methionine + H+ <=> S-Adenosylmethioninamine + CO2 (R00178, EC 4.1.1.50). Catalysed by S-adenosylmethionine decarboxylase: speD (DFR88_08495), speD (DFR88_10045).
4) S-Adenosylmethioninamine + Putrescine => Spermidine. S-Adenosylmethioninamine + Putrescine <=> 5'-Methylthioadenosine + Spermidine (R01920, EC 2.5.1.16). Catalysed by spermidine synthase: DFR88_06950.

Further reactions
  (S)-1-Pyrroline-5-carboxylate <=> L-Proline. L-Proline + NADP+ <=> (S)-1-Pyrroline-5-carboxylate + NADPH + H+ (R01251, EC 1.5.1.2). Catalysed by pyrroline-5-carboxylate reductase: DFR88_01630.
  (S)-1-Pyrroline-5-carboxylate <=> L-Proline. L-Proline + NAD+ <=> (S)-1-Pyrroline-5-carboxylate + NADH + H+ (R01248, EC 1.5.1.2). Catalysed by pyrroline-5-carboxylate reductase: DFR88_01630.
  L-Glutamate 5-semialdehyde => L-Glutamate. L-Glutamate 5-semialdehyde + NADP+ + H2O <=> L-Glutamate + NADPH + H+ (R13148, EC 1.2.1.88). Catalysed by 1-pyrroline-5-carboxylate dehydrogenase: DFR88_04775.
  Creatinine <=> Creatine. Creatinine + H2O <=> Creatine (R01884, EC 3.5.2.10). Catalysed by creatinine amidohydrolase: DFR88_11285.
  N-Methylhydantoin <=> N-Carbamoylsarcosine. ATP + N-Methylhydantoin + 2 H2O <=> ADP + Orthophosphate + N-Carbamoylsarcosine (R03187, EC 3.5.2.14). Catalysed by N-methylhydantoinase A: DFR88_00890; N-methylhydantoinase B: DFR88_00885.
  L-Glutamate 5-semialdehyde => L-Glutamate. L-Glutamate 5-semialdehyde + NAD+ + H2O <=> L-Glutamate + NADH + H+ (R00245, EC 1.2.1.88). Catalysed by 1-pyrroline-5-carboxylate dehydrogenase: DFR88_04775.
  (S)-1-Pyrroline-5-carboxylate => L-Glutamate. (S)-1-Pyrroline-5-carboxylate + NAD+ + 2 H2O <=> L-Glutamate + NADH + H+ (R00707, EC 1.2.1.88). Catalysed by 1-pyrroline-5-carboxylate dehydrogenase: DFR88_04775.
  L-1-Pyrroline-3-hydroxy-5-carboxylate => Hydroxyproline. Hydroxyproline + NAD+ <=> L-1-Pyrroline-3-hydroxy-5-carboxylate + NADH + H+ (R03291, EC 1.5.1.2). Catalysed by pyrroline-5-carboxylate reductase: DFR88_01630.
  L-1-Pyrroline-3-hydroxy-5-carboxylate => Hydroxyproline. Hydroxyproline + NADP+ <=> L-1-Pyrroline-3-hydroxy-5-carboxylate + NADPH + H+ (R03293, EC 1.5.1.2). Catalysed by pyrroline-5-carboxylate reductase: DFR88_01630.
  L-4-Hydroxyglutamate semialdehyde => L-erythro-4-Hydroxyglutamate. L-erythro-4-Hydroxyglutamate + NADH + H+ <=> L-4-Hydroxyglutamate semialdehyde + NAD+ + H2O (R05051, EC 1.2.1.88). Catalysed by 1-pyrroline-5-carboxylate dehydrogenase: DFR88_04775.
  L-erythro-4-Hydroxyglutamate => (4R)-4-Hydroxy-2-oxoglutarate. L-erythro-4-Hydroxyglutamate + 2-Oxoglutarate <=> (4R)-4-Hydroxy-2-oxoglutarate + L-Glutamate (R05052, EC 2.6.1.1). Catalysed by aspartate aminotransferase: DFR88_09825.
  L-1-Pyrroline-3-hydroxy-5-carboxylate => L-erythro-4-Hydroxyglutamate. L-1-Pyrroline-3-hydroxy-5-carboxylate + NAD+ + 2 H2O <=> L-erythro-4-Hydroxyglutamate + NADH + H+ (R04444, EC 1.2.1.88). Catalysed by 1-pyrroline-5-carboxylate dehydrogenase: DFR88_04775.
  L-1-Pyrroline-3-hydroxy-5-carboxylate => L-erythro-4-Hydroxyglutamate. L-1-Pyrroline-3-hydroxy-5-carboxylate + NADP+ + 2 H2O <=> L-erythro-4-Hydroxyglutamate + NADPH + H+ (R04445, EC 1.2.1.88). Catalysed by 1-pyrroline-5-carboxylate dehydrogenase: DFR88_04775.
